# Degradation of flavonoids - Rickettsia slovaca 13-B
KEGG pathway rsv00946
Organism: Rickettsia slovaca 13-B (Prokaryotes > Bacteria > Alphaproteobacteria > Rickettsia)
The steps and any description are KEGG's general ones. This genome's genes are matched to them by orthology.
Class: Metabolism > Biosynthesis of other secondary metabolites

Reactions:
Daidzin => Daidzein. Daidzin + H2O <=> Daidzein + beta-D-Glucose (R13051, EC 3.2.1.21). Catalysed by beta-glucosidase: Rsl_1241.
Genistin => Genistein. Genistin + H2O <=> Genistein + beta-D-Glucose (R13052, EC 3.2.1.21). Catalysed by beta-glucosidase: Rsl_1241.
Isoquercitrin => Quercetin. Isoquercitrin + H2O <=> Quercetin + beta-D-Glucose (R13065, EC 3.2.1.21). Catalysed by beta-glucosidase: Rsl_1241.
Naringenin 7-O-beta-D-glucoside => Naringenin. Naringenin 7-O-beta-D-glucoside + H2O <=> Naringenin + beta-D-Glucose (R13081, EC 3.2.1.21). Catalysed by beta-glucosidase: Rsl_1241.
